Glycosphingolipid metabolism in Homo sapiens
Subsystem of ecModel_batch (SysBioChalmers/EnzymeConstrained_humanModels), a genome-scale metabolic model of Homo sapiens. It holds 145 reactions and 54 genes.

1. (arm) (arm_HMR_0787)
   glucosylceramide pool + H2O → pmet_HMR_0787  (lysosome)
   Genes: GBA1 or SAPCD1

2. (No1) (HMR_0787No1)
   7.9365e-06 prot_P04062 [extracellular] + pmet_HMR_0787 [lysosome] → ceramide pool [lysosome] + glucose [lysosome]
   Genes: GBA1

3. (No2) (HMR_0787No2)
   pmet_HMR_0787 [lysosome] + 7.9365e-06 prot_Q5SSQ6 [extracellular] → ceramide pool [lysosome] + glucose [lysosome]
   Genes: SAPCD1

4. (No1) (HMR_0794No1)
   dehydroepiandrosterone sulfate [cytosol] + H2O [cytosol] + 4.2867e-05 prot_P08842 [extracellular] → dehydroepiandrosterone [cytosol] + H+ [cytosol] + sulfate [cytosol]
   Genes: STS

5. (arm) (arm_HMR_0797)
   H2O + SM pool → pmet_HMR_0797  (lysosome)
   Genes: SMPD2 or SMPD4 or SMPD1

6. (No1) (HMR_0797No1)
   6.193e-07 prot_O60906 [extracellular] + pmet_HMR_0797 [lysosome] → ceramide pool [lysosome] + H+ [lysosome] + phosphocholine [lysosome]
   Genes: SMPD2

7. (No2) (HMR_0797No2)
   6.193e-07 prot_Q9NXE4 [extracellular] + pmet_HMR_0797 [lysosome] → ceramide pool [lysosome] + H+ [lysosome] + phosphocholine [lysosome]
   Genes: SMPD4

8. (No3) (HMR_0797No3)
   6.193e-07 prot_P17405 [extracellular] + pmet_HMR_0797 [lysosome] → ceramide pool [lysosome] + H+ [lysosome] + phosphocholine [lysosome]
   Genes: SMPD1

9. (arm) (arm_HMR_0808)
   globoside + H2O → pmet_HMR_0808  (lysosome)
   Genes: HEXB or HEXD or HEXA

10. (No1) (HMR_0808No1)
   2.0032e-07 prot_P07686 [extracellular] + pmet_HMR_0808 [lysosome] → globotriaosylceramide [lysosome] + N-acetylgalactosamine [lysosome]
   Genes: HEXB

11. (arm) (arm_HMR_0804)
   globotriaosylceramide + H2O → pmet_HMR_0804  (lysosome)
   Genes: HEXB or HEXD or HEXA

12. (No1) (HMR_0804No1)
   2.0032e-07 prot_P07686 [extracellular] + pmet_HMR_0804 [lysosome] → galactose [lysosome] + LacCer pool [lysosome]
   Genes: HEXB

13. (No2) (HMR_0804No2)
   2.0032e-07 prot_Q8WVB3 [extracellular] + pmet_HMR_0804 [lysosome] → galactose [lysosome] + LacCer pool [lysosome]
   Genes: HEXD

14. (No3) (HMR_0804No3)
   2.0032e-07 prot_P06865 [extracellular] + pmet_HMR_0804 [lysosome] → galactose [lysosome] + LacCer pool [lysosome]
   Genes: HEXA

15. (No2) (HMR_0808No2)
   2.0032e-07 prot_Q8WVB3 [extracellular] + pmet_HMR_0808 [lysosome] → globotriaosylceramide [lysosome] + N-acetylgalactosamine [lysosome]
   Genes: HEXD

16. (No3) (HMR_0808No3)
   2.0032e-07 prot_P06865 [extracellular] + pmet_HMR_0808 [lysosome] → globotriaosylceramide [lysosome] + N-acetylgalactosamine [lysosome]
   Genes: HEXA

17. (No1) (HMR_0914No1)
   H2O [lysosome] + psychosine [lysosome] + 0.00018275 prot_P54803 [extracellular] → galactose [lysosome] + sphingosine [lysosome]
   Genes: GALC

18. (No1) (HMR_0919No1)
   ceramide pool [cytosol] + UDP-galactose [cytosol] + 0.015246 prot_Q16880 [extracellular] → D-galactosyl-N-acylsphingosine [cytosol] + H+ [cytosol] + UDP [cytosol]
   Genes: UGT8

19. (arm) (arm_HMR_0924)
   D-galactosyl-N-acylsphingosine + UDP-galactose → pmet_HMR_0924  (cytosol)
   Genes: GLT8D1 or B4GALT7 or PIGV or PIGB or POMGNT1 or B4GALT1 or UGGT2 or GALNT7 or B4GALT2 or PIGZ or B4GALT4 or STT3A or UGGT1 or PIGM or OGT or GBGT1 or B3GNT7 or B4GALT5 or B4GALT3 or B3GALNT2 or POGLUT1 or STT3B or MGAT5B or B3GNT2 or POFUT3 or QTGAL or B3GNT4 or B3GNT5 or B3GNT8 or B3GNT3 or B3GALT5 or B3GLCT or ENSG00000189366 or FUT4 or POFUT4 or B3GNT9

20. (No1) (HMR_0924No1)
   5.4616e-08 prot_Q68CQ7 [extracellular] + pmet_HMR_0924 [cytosol] → digalactosylceramide [cytosol] + H+ [cytosol] + UDP [cytosol]
   Genes: GLT8D1

21. (No2) (HMR_0924No2)
   5.4616e-08 prot_Q9UBV7 [extracellular] + pmet_HMR_0924 [cytosol] → digalactosylceramide [cytosol] + H+ [cytosol] + UDP [cytosol]
   Genes: B4GALT7

22. (No3) (HMR_0924No3)
   5.4616e-08 prot_Q9NUD9 [extracellular] + pmet_HMR_0924 [cytosol] → digalactosylceramide [cytosol] + H+ [cytosol] + UDP [cytosol]
   Genes: PIGV

23. (No4) (HMR_0924No4)
   5.4616e-08 prot_Q92521 [extracellular] + pmet_HMR_0924 [cytosol] → digalactosylceramide [cytosol] + H+ [cytosol] + UDP [cytosol]
   Genes: PIGB

24. (No5) (HMR_0924No5)
   5.4616e-08 prot_Q8WZA1 [extracellular] + pmet_HMR_0924 [cytosol] → digalactosylceramide [cytosol] + H+ [cytosol] + UDP [cytosol]
   Genes: POMGNT1

25. (No6) (HMR_0924No6)
   5.4616e-08 prot_P15291 [extracellular] + pmet_HMR_0924 [cytosol] → digalactosylceramide [cytosol] + H+ [cytosol] + UDP [cytosol]
   Genes: B4GALT1

26. (No7) (HMR_0924No7)
   5.4616e-08 prot_Q9NYU1 [extracellular] + pmet_HMR_0924 [cytosol] → digalactosylceramide [cytosol] + H+ [cytosol] + UDP [cytosol]
   Genes: UGGT2

27. (No8) (HMR_0924No8)
   5.4616e-08 prot_Q86SF2 [extracellular] + pmet_HMR_0924 [cytosol] → digalactosylceramide [cytosol] + H+ [cytosol] + UDP [cytosol]
   Genes: GALNT7

28. (No9) (HMR_0924No9)
   5.4616e-08 prot_O60909 [extracellular] + pmet_HMR_0924 [cytosol] → digalactosylceramide [cytosol] + H+ [cytosol] + UDP [cytosol]
   Genes: B4GALT2

29. (No10) (HMR_0924No10)
   5.4616e-08 prot_Q86VD9 [extracellular] + pmet_HMR_0924 [cytosol] → digalactosylceramide [cytosol] + H+ [cytosol] + UDP [cytosol]
   Genes: PIGZ

30. (No11) (HMR_0924No11)
   7.716e-05 prot_O60513 [extracellular] + pmet_HMR_0924 [cytosol] → digalactosylceramide [cytosol] + H+ [cytosol] + UDP [cytosol]
   Genes: B4GALT4

31. (No12) (HMR_0924No12)
   0.024172 prot_P46977 [extracellular] + pmet_HMR_0924 [cytosol] → digalactosylceramide [cytosol] + H+ [cytosol] + UDP [cytosol]
   Genes: STT3A

32. (No13) (HMR_0924No13)
   5.4616e-08 prot_Q9NYU2 [extracellular] + pmet_HMR_0924 [cytosol] → digalactosylceramide [cytosol] + H+ [cytosol] + UDP [cytosol]
   Genes: UGGT1

33. (No14) (HMR_0924No14)
   5.4616e-08 prot_Q9H3S5 [extracellular] + pmet_HMR_0924 [cytosol] → digalactosylceramide [cytosol] + H+ [cytosol] + UDP [cytosol]
   Genes: PIGM

34. (No15) (HMR_0924No15)
   0.00011201 prot_O15294 [extracellular] + pmet_HMR_0924 [cytosol] → digalactosylceramide [cytosol] + H+ [cytosol] + UDP [cytosol]
   Genes: OGT

35. (No16) (HMR_0924No16)
   5.4616e-08 prot_Q8N5D6 [extracellular] + pmet_HMR_0924 [cytosol] → digalactosylceramide [cytosol] + H+ [cytosol] + UDP [cytosol]
   Genes: GBGT1

36. (No17) (HMR_0924No17)
   5.4616e-08 prot_Q8NFL0 [extracellular] + pmet_HMR_0924 [cytosol] → digalactosylceramide [cytosol] + H+ [cytosol] + UDP [cytosol]
   Genes: B3GNT7

37. (No18) (HMR_0924No18)
   5.4616e-08 prot_O43286 [extracellular] + pmet_HMR_0924 [cytosol] → digalactosylceramide [cytosol] + H+ [cytosol] + UDP [cytosol]
   Genes: B4GALT5

38. (No19) (HMR_0924No19)
   5.4616e-08 prot_O60512 [extracellular] + pmet_HMR_0924 [cytosol] → digalactosylceramide [cytosol] + H+ [cytosol] + UDP [cytosol]
   Genes: B4GALT3

39. (No20) (HMR_0924No20)
   5.4616e-08 prot_Q8NCR0 [extracellular] + pmet_HMR_0924 [cytosol] → digalactosylceramide [cytosol] + H+ [cytosol] + UDP [cytosol]
   Genes: B3GALNT2

40. (No21) (HMR_0924No21)
   0.0076523 prot_Q8NBL1 [extracellular] + pmet_HMR_0924 [cytosol] → digalactosylceramide [cytosol] + H+ [cytosol] + UDP [cytosol]
   Genes: POGLUT1

41. (No22) (HMR_0924No22)
   0.024172 prot_Q8TCJ2 [extracellular] + pmet_HMR_0924 [cytosol] → digalactosylceramide [cytosol] + H+ [cytosol] + UDP [cytosol]
   Genes: STT3B

42. (No23) (HMR_0924No23)
   1.3774e-06 prot_Q3V5L5 [extracellular] + pmet_HMR_0924 [cytosol] → digalactosylceramide [cytosol] + H+ [cytosol] + UDP [cytosol]
   Genes: MGAT5B

43. (No24) (HMR_0924No24)
   0.0015694 prot_Q9NY97 [extracellular] + pmet_HMR_0924 [cytosol] → digalactosylceramide [cytosol] + H+ [cytosol] + UDP [cytosol]
   Genes: B3GNT2

44. (No25) (HMR_0924No25)
   5.4616e-08 prot_Q6P4F1 [extracellular] + pmet_HMR_0924 [cytosol] → digalactosylceramide [cytosol] + H+ [cytosol] + UDP [cytosol]
   Genes: POFUT3

45. (No26) (HMR_0924No26)
   5.4616e-08 prot_Q67FW5 [extracellular] + pmet_HMR_0924 [cytosol] → digalactosylceramide [cytosol] + H+ [cytosol] + UDP [cytosol]
   Genes: QTGAL

46. (No27) (HMR_0924No27)
   0.0015694 prot_Q9C0J1 [extracellular] + pmet_HMR_0924 [cytosol] → digalactosylceramide [cytosol] + H+ [cytosol] + UDP [cytosol]
   Genes: B3GNT4

47. (No28) (HMR_0924No28)
   5.4616e-08 prot_Q9BYG0 [extracellular] + pmet_HMR_0924 [cytosol] → digalactosylceramide [cytosol] + H+ [cytosol] + UDP [cytosol]
   Genes: B3GNT5

48. (No29) (HMR_0924No29)
   5.4616e-08 prot_Q7Z7M8 [extracellular] + pmet_HMR_0924 [cytosol] → digalactosylceramide [cytosol] + H+ [cytosol] + UDP [cytosol]
   Genes: B3GNT8

49. (No30) (HMR_0924No30)
   0.0015694 prot_Q9Y2A9 [extracellular] + pmet_HMR_0924 [cytosol] → digalactosylceramide [cytosol] + H+ [cytosol] + UDP [cytosol]
   Genes: B3GNT3

50. (No31) (HMR_0924No31)
   5.4616e-08 prot_Q9Y2C3 [extracellular] + pmet_HMR_0924 [cytosol] → digalactosylceramide [cytosol] + H+ [cytosol] + UDP [cytosol]
   Genes: B3GALT5

51. (No32) (HMR_0924No32)
   5.4616e-08 prot_Q6Y288 [extracellular] + pmet_HMR_0924 [cytosol] → digalactosylceramide [cytosol] + H+ [cytosol] + UDP [cytosol]
   Genes: B3GLCT

52. (No33) (HMR_0924No33)
   5.4616e-08 prot_Q6GMV1 [extracellular] + pmet_HMR_0924 [cytosol] → digalactosylceramide [cytosol] + H+ [cytosol] + UDP [cytosol]
   Genes: ENSG00000189366

53. (No34) (HMR_0924No34)
   5.4616e-08 prot_P22083 [extracellular] + pmet_HMR_0924 [cytosol] → digalactosylceramide [cytosol] + H+ [cytosol] + UDP [cytosol]
   Genes: FUT4

54. (No35) (HMR_0924No35)
   5.4616e-08 prot_Q495W5 [extracellular] + pmet_HMR_0924 [cytosol] → digalactosylceramide [cytosol] + H+ [cytosol] + UDP [cytosol]
   Genes: POFUT4

55. (No36) (HMR_0924No36)
   5.4616e-08 prot_Q6UX72 [extracellular] + pmet_HMR_0924 [cytosol] → digalactosylceramide [cytosol] + H+ [cytosol] + UDP [cytosol]
   Genes: B3GNT9

56. (No1) (HMR_0920No1)
   ceramide pool [Golgi apparatus] + UDP-galactose [Golgi apparatus] + 0.015246 prot_Q16880 [extracellular] → D-galactosyl-N-acylsphingosine [Golgi apparatus] + H+ [Golgi apparatus] + UDP [Golgi apparatus]
   Genes: UGT8

57. (arm) (arm_HMR_0925)
   D-galactosyl-N-acylsphingosine + UDP-galactose → pmet_HMR_0925  (Golgi apparatus)
   Genes: GLT8D1 or B4GALT7 or PIGV or PIGB or POMGNT1 or B4GALT1 or UGGT2 or GALNT7 or B4GALT2 or PIGZ or B4GALT4 or STT3A or UGGT1 or PIGM or OGT or GBGT1 or B3GNT7 or B4GALT5 or B4GALT3 or B3GALNT2 or POGLUT1 or STT3B or MGAT5B or B3GNT2 or POFUT3 or QTGAL or B3GNT4 or B3GNT5 or B3GNT8 or B3GNT3 or B3GALT5 or B3GLCT or ENSG00000189366 or FUT4 or POFUT4 or B3GNT9

58. (No1) (HMR_0925No1)
   5.4616e-08 prot_Q68CQ7 [extracellular] + pmet_HMR_0925 [Golgi apparatus] → digalactosylceramide [Golgi apparatus] + H+ [Golgi apparatus] + UDP [Golgi apparatus]
   Genes: GLT8D1

59. (No2) (HMR_0925No2)
   5.4616e-08 prot_Q9UBV7 [extracellular] + pmet_HMR_0925 [Golgi apparatus] → digalactosylceramide [Golgi apparatus] + H+ [Golgi apparatus] + UDP [Golgi apparatus]
   Genes: B4GALT7

60. (No3) (HMR_0925No3)
   5.4616e-08 prot_Q9NUD9 [extracellular] + pmet_HMR_0925 [Golgi apparatus] → digalactosylceramide [Golgi apparatus] + H+ [Golgi apparatus] + UDP [Golgi apparatus]
   Genes: PIGV

61. (No4) (HMR_0925No4)
   5.4616e-08 prot_Q92521 [extracellular] + pmet_HMR_0925 [Golgi apparatus] → digalactosylceramide [Golgi apparatus] + H+ [Golgi apparatus] + UDP [Golgi apparatus]
   Genes: PIGB

62. (No5) (HMR_0925No5)
   5.4616e-08 prot_Q8WZA1 [extracellular] + pmet_HMR_0925 [Golgi apparatus] → digalactosylceramide [Golgi apparatus] + H+ [Golgi apparatus] + UDP [Golgi apparatus]
   Genes: POMGNT1

63. (No6) (HMR_0925No6)
   5.4616e-08 prot_P15291 [extracellular] + pmet_HMR_0925 [Golgi apparatus] → digalactosylceramide [Golgi apparatus] + H+ [Golgi apparatus] + UDP [Golgi apparatus]
   Genes: B4GALT1

64. (No7) (HMR_0925No7)
   5.4616e-08 prot_Q9NYU1 [extracellular] + pmet_HMR_0925 [Golgi apparatus] → digalactosylceramide [Golgi apparatus] + H+ [Golgi apparatus] + UDP [Golgi apparatus]
   Genes: UGGT2

65. (No8) (HMR_0925No8)
   5.4616e-08 prot_Q86SF2 [extracellular] + pmet_HMR_0925 [Golgi apparatus] → digalactosylceramide [Golgi apparatus] + H+ [Golgi apparatus] + UDP [Golgi apparatus]
   Genes: GALNT7

66. (No9) (HMR_0925No9)
   5.4616e-08 prot_O60909 [extracellular] + pmet_HMR_0925 [Golgi apparatus] → digalactosylceramide [Golgi apparatus] + H+ [Golgi apparatus] + UDP [Golgi apparatus]
   Genes: B4GALT2

67. (No10) (HMR_0925No10)
   5.4616e-08 prot_Q86VD9 [extracellular] + pmet_HMR_0925 [Golgi apparatus] → digalactosylceramide [Golgi apparatus] + H+ [Golgi apparatus] + UDP [Golgi apparatus]
   Genes: PIGZ

68. (No11) (HMR_0925No11)
   7.716e-05 prot_O60513 [extracellular] + pmet_HMR_0925 [Golgi apparatus] → digalactosylceramide [Golgi apparatus] + H+ [Golgi apparatus] + UDP [Golgi apparatus]
   Genes: B4GALT4

69. (No12) (HMR_0925No12)
   0.024172 prot_P46977 [extracellular] + pmet_HMR_0925 [Golgi apparatus] → digalactosylceramide [Golgi apparatus] + H+ [Golgi apparatus] + UDP [Golgi apparatus]
   Genes: STT3A

70. (No13) (HMR_0925No13)
   5.4616e-08 prot_Q9NYU2 [extracellular] + pmet_HMR_0925 [Golgi apparatus] → digalactosylceramide [Golgi apparatus] + H+ [Golgi apparatus] + UDP [Golgi apparatus]
   Genes: UGGT1

71. (No14) (HMR_0925No14)
   5.4616e-08 prot_Q9H3S5 [extracellular] + pmet_HMR_0925 [Golgi apparatus] → digalactosylceramide [Golgi apparatus] + H+ [Golgi apparatus] + UDP [Golgi apparatus]
   Genes: PIGM

72. (No15) (HMR_0925No15)
   0.00011201 prot_O15294 [extracellular] + pmet_HMR_0925 [Golgi apparatus] → digalactosylceramide [Golgi apparatus] + H+ [Golgi apparatus] + UDP [Golgi apparatus]
   Genes: OGT

73. (No16) (HMR_0925No16)
   5.4616e-08 prot_Q8N5D6 [extracellular] + pmet_HMR_0925 [Golgi apparatus] → digalactosylceramide [Golgi apparatus] + H+ [Golgi apparatus] + UDP [Golgi apparatus]
   Genes: GBGT1

74. (No17) (HMR_0925No17)
   5.4616e-08 prot_Q8NFL0 [extracellular] + pmet_HMR_0925 [Golgi apparatus] → digalactosylceramide [Golgi apparatus] + H+ [Golgi apparatus] + UDP [Golgi apparatus]
   Genes: B3GNT7

75. (No18) (HMR_0925No18)
   5.4616e-08 prot_O43286 [extracellular] + pmet_HMR_0925 [Golgi apparatus] → digalactosylceramide [Golgi apparatus] + H+ [Golgi apparatus] + UDP [Golgi apparatus]
   Genes: B4GALT5

76. (No19) (HMR_0925No19)
   5.4616e-08 prot_O60512 [extracellular] + pmet_HMR_0925 [Golgi apparatus] → digalactosylceramide [Golgi apparatus] + H+ [Golgi apparatus] + UDP [Golgi apparatus]
   Genes: B4GALT3

77. (No20) (HMR_0925No20)
   5.4616e-08 prot_Q8NCR0 [extracellular] + pmet_HMR_0925 [Golgi apparatus] → digalactosylceramide [Golgi apparatus] + H+ [Golgi apparatus] + UDP [Golgi apparatus]
   Genes: B3GALNT2

78. (No21) (HMR_0925No21)
   0.0076523 prot_Q8NBL1 [extracellular] + pmet_HMR_0925 [Golgi apparatus] → digalactosylceramide [Golgi apparatus] + H+ [Golgi apparatus] + UDP [Golgi apparatus]
   Genes: POGLUT1

79. (No22) (HMR_0925No22)
   0.024172 prot_Q8TCJ2 [extracellular] + pmet_HMR_0925 [Golgi apparatus] → digalactosylceramide [Golgi apparatus] + H+ [Golgi apparatus] + UDP [Golgi apparatus]
   Genes: STT3B

80. (No23) (HMR_0925No23)
   1.3774e-06 prot_Q3V5L5 [extracellular] + pmet_HMR_0925 [Golgi apparatus] → digalactosylceramide [Golgi apparatus] + H+ [Golgi apparatus] + UDP [Golgi apparatus]
   Genes: MGAT5B

81. (No24) (HMR_0925No24)
   0.0015694 prot_Q9NY97 [extracellular] + pmet_HMR_0925 [Golgi apparatus] → digalactosylceramide [Golgi apparatus] + H+ [Golgi apparatus] + UDP [Golgi apparatus]
   Genes: B3GNT2

82. (No25) (HMR_0925No25)
   5.4616e-08 prot_Q6P4F1 [extracellular] + pmet_HMR_0925 [Golgi apparatus] → digalactosylceramide [Golgi apparatus] + H+ [Golgi apparatus] + UDP [Golgi apparatus]
   Genes: POFUT3

83. (No26) (HMR_0925No26)
   5.4616e-08 prot_Q67FW5 [extracellular] + pmet_HMR_0925 [Golgi apparatus] → digalactosylceramide [Golgi apparatus] + H+ [Golgi apparatus] + UDP [Golgi apparatus]
   Genes: QTGAL

84. (No27) (HMR_0925No27)
   0.0015694 prot_Q9C0J1 [extracellular] + pmet_HMR_0925 [Golgi apparatus] → digalactosylceramide [Golgi apparatus] + H+ [Golgi apparatus] + UDP [Golgi apparatus]
   Genes: B3GNT4

85. (No28) (HMR_0925No28)
   5.4616e-08 prot_Q9BYG0 [extracellular] + pmet_HMR_0925 [Golgi apparatus] → digalactosylceramide [Golgi apparatus] + H+ [Golgi apparatus] + UDP [Golgi apparatus]
   Genes: B3GNT5

86. (No29) (HMR_0925No29)
   5.4616e-08 prot_Q7Z7M8 [extracellular] + pmet_HMR_0925 [Golgi apparatus] → digalactosylceramide [Golgi apparatus] + H+ [Golgi apparatus] + UDP [Golgi apparatus]
   Genes: B3GNT8

87. (No30) (HMR_0925No30)
   0.0015694 prot_Q9Y2A9 [extracellular] + pmet_HMR_0925 [Golgi apparatus] → digalactosylceramide [Golgi apparatus] + H+ [Golgi apparatus] + UDP [Golgi apparatus]
   Genes: B3GNT3

88. (No31) (HMR_0925No31)
   5.4616e-08 prot_Q9Y2C3 [extracellular] + pmet_HMR_0925 [Golgi apparatus] → digalactosylceramide [Golgi apparatus] + H+ [Golgi apparatus] + UDP [Golgi apparatus]
   Genes: B3GALT5

89. (No32) (HMR_0925No32)
   5.4616e-08 prot_Q6Y288 [extracellular] + pmet_HMR_0925 [Golgi apparatus] → digalactosylceramide [Golgi apparatus] + H+ [Golgi apparatus] + UDP [Golgi apparatus]
   Genes: B3GLCT

90. (No33) (HMR_0925No33)
   5.4616e-08 prot_Q6GMV1 [extracellular] + pmet_HMR_0925 [Golgi apparatus] → digalactosylceramide [Golgi apparatus] + H+ [Golgi apparatus] + UDP [Golgi apparatus]
   Genes: ENSG00000189366

91. (No34) (HMR_0925No34)
   5.4616e-08 prot_P22083 [extracellular] + pmet_HMR_0925 [Golgi apparatus] → digalactosylceramide [Golgi apparatus] + H+ [Golgi apparatus] + UDP [Golgi apparatus]
   Genes: FUT4

92. (No35) (HMR_0925No35)
   5.4616e-08 prot_Q495W5 [extracellular] + pmet_HMR_0925 [Golgi apparatus] → digalactosylceramide [Golgi apparatus] + H+ [Golgi apparatus] + UDP [Golgi apparatus]
   Genes: POFUT4

93. (No36) (HMR_0925No36)
   5.4616e-08 prot_Q6UX72 [extracellular] + pmet_HMR_0925 [Golgi apparatus] → digalactosylceramide [Golgi apparatus] + H+ [Golgi apparatus] + UDP [Golgi apparatus]
   Genes: B3GNT9

94. (No1) (HMR_0921No1)
   ceramide pool [endoplasmic reticulum] + UDP-galactose [endoplasmic reticulum] + 0.015246 prot_Q16880 [extracellular] → D-galactosyl-N-acylsphingosine [endoplasmic reticulum] + H+ [endoplasmic reticulum] + UDP [endoplasmic reticulum]
   Genes: UGT8

95. (arm) (arm_HMR_0926)
   glucosylceramide pool + UDP-galactose → pmet_HMR_0926  (cytosol)
   Genes: GLT8D1 or B4GALT7 or PIGV or PIGB or POMGNT1 or B4GALT1 or UGGT2 or GALNT7 or B4GALT2 or PIGZ or B4GALT4 or STT3A or UGGT1 or PIGM or OGT or GBGT1 or B3GNT7 or B4GALT5 or B4GALT3 or B3GALNT2 or POGLUT1 or STT3B or MGAT5B or B3GNT2 or POFUT3 or QTGAL or B3GNT4 or B3GNT5 or B3GNT8 or B3GNT3 or B3GALT5 or B3GLCT or ENSG00000189366 or FUT4 or POFUT4 or B3GNT9

96. (No1) (HMR_0926No1)
   5.4616e-08 prot_Q68CQ7 [extracellular] + pmet_HMR_0926 [cytosol] → H+ [cytosol] + LacCer pool [cytosol] + UDP [cytosol]
   Genes: GLT8D1

97. (No2) (HMR_0926No2)
   5.4616e-08 prot_Q9UBV7 [extracellular] + pmet_HMR_0926 [cytosol] → H+ [cytosol] + LacCer pool [cytosol] + UDP [cytosol]
   Genes: B4GALT7

98. (No3) (HMR_0926No3)
   5.4616e-08 prot_Q9NUD9 [extracellular] + pmet_HMR_0926 [cytosol] → H+ [cytosol] + LacCer pool [cytosol] + UDP [cytosol]
   Genes: PIGV

99. (No4) (HMR_0926No4)
   5.4616e-08 prot_Q92521 [extracellular] + pmet_HMR_0926 [cytosol] → H+ [cytosol] + LacCer pool [cytosol] + UDP [cytosol]
   Genes: PIGB

100. (No5) (HMR_0926No5)
   5.4616e-08 prot_Q8WZA1 [extracellular] + pmet_HMR_0926 [cytosol] → H+ [cytosol] + LacCer pool [cytosol] + UDP [cytosol]
   Genes: POMGNT1

101. (No6) (HMR_0926No6)
   5.4616e-08 prot_P15291 [extracellular] + pmet_HMR_0926 [cytosol] → H+ [cytosol] + LacCer pool [cytosol] + UDP [cytosol]
   Genes: B4GALT1

102. (No7) (HMR_0926No7)
   5.4616e-08 prot_Q9NYU1 [extracellular] + pmet_HMR_0926 [cytosol] → H+ [cytosol] + LacCer pool [cytosol] + UDP [cytosol]
   Genes: UGGT2

103. (No8) (HMR_0926No8)
   5.4616e-08 prot_Q86SF2 [extracellular] + pmet_HMR_0926 [cytosol] → H+ [cytosol] + LacCer pool [cytosol] + UDP [cytosol]
   Genes: GALNT7

104. (No9) (HMR_0926No9)
   5.4616e-08 prot_O60909 [extracellular] + pmet_HMR_0926 [cytosol] → H+ [cytosol] + LacCer pool [cytosol] + UDP [cytosol]
   Genes: B4GALT2

105. (No10) (HMR_0926No10)
   5.4616e-08 prot_Q86VD9 [extracellular] + pmet_HMR_0926 [cytosol] → H+ [cytosol] + LacCer pool [cytosol] + UDP [cytosol]
   Genes: PIGZ

106. (No11) (HMR_0926No11)
   7.716e-05 prot_O60513 [extracellular] + pmet_HMR_0926 [cytosol] → H+ [cytosol] + LacCer pool [cytosol] + UDP [cytosol]
   Genes: B4GALT4

107. (No12) (HMR_0926No12)
   0.024172 prot_P46977 [extracellular] + pmet_HMR_0926 [cytosol] → H+ [cytosol] + LacCer pool [cytosol] + UDP [cytosol]
   Genes: STT3A

108. (No13) (HMR_0926No13)
   5.4616e-08 prot_Q9NYU2 [extracellular] + pmet_HMR_0926 [cytosol] → H+ [cytosol] + LacCer pool [cytosol] + UDP [cytosol]
   Genes: UGGT1

109. (No14) (HMR_0926No14)
   5.4616e-08 prot_Q9H3S5 [extracellular] + pmet_HMR_0926 [cytosol] → H+ [cytosol] + LacCer pool [cytosol] + UDP [cytosol]
   Genes: PIGM

110. (No15) (HMR_0926No15)
   0.00011201 prot_O15294 [extracellular] + pmet_HMR_0926 [cytosol] → H+ [cytosol] + LacCer pool [cytosol] + UDP [cytosol]
   Genes: OGT

111. (No16) (HMR_0926No16)
   5.4616e-08 prot_Q8N5D6 [extracellular] + pmet_HMR_0926 [cytosol] → H+ [cytosol] + LacCer pool [cytosol] + UDP [cytosol]
   Genes: GBGT1

112. (No17) (HMR_0926No17)
   5.4616e-08 prot_Q8NFL0 [extracellular] + pmet_HMR_0926 [cytosol] → H+ [cytosol] + LacCer pool [cytosol] + UDP [cytosol]
   Genes: B3GNT7

113. (No18) (HMR_0926No18)
   5.4616e-08 prot_O43286 [extracellular] + pmet_HMR_0926 [cytosol] → H+ [cytosol] + LacCer pool [cytosol] + UDP [cytosol]
   Genes: B4GALT5

114. (No19) (HMR_0926No19)
   5.4616e-08 prot_O60512 [extracellular] + pmet_HMR_0926 [cytosol] → H+ [cytosol] + LacCer pool [cytosol] + UDP [cytosol]
   Genes: B4GALT3

115. (No20) (HMR_0926No20)
   5.4616e-08 prot_Q8NCR0 [extracellular] + pmet_HMR_0926 [cytosol] → H+ [cytosol] + LacCer pool [cytosol] + UDP [cytosol]
   Genes: B3GALNT2

116. (No21) (HMR_0926No21)
   0.0076523 prot_Q8NBL1 [extracellular] + pmet_HMR_0926 [cytosol] → H+ [cytosol] + LacCer pool [cytosol] + UDP [cytosol]
   Genes: POGLUT1

117. (No22) (HMR_0926No22)
   0.024172 prot_Q8TCJ2 [extracellular] + pmet_HMR_0926 [cytosol] → H+ [cytosol] + LacCer pool [cytosol] + UDP [cytosol]
   Genes: STT3B

118. (No23) (HMR_0926No23)
   1.3774e-06 prot_Q3V5L5 [extracellular] + pmet_HMR_0926 [cytosol] → H+ [cytosol] + LacCer pool [cytosol] + UDP [cytosol]
   Genes: MGAT5B

119. (No24) (HMR_0926No24)
   0.0015694 prot_Q9NY97 [extracellular] + pmet_HMR_0926 [cytosol] → H+ [cytosol] + LacCer pool [cytosol] + UDP [cytosol]
   Genes: B3GNT2

120. (No25) (HMR_0926No25)
   5.4616e-08 prot_Q6P4F1 [extracellular] + pmet_HMR_0926 [cytosol] → H+ [cytosol] + LacCer pool [cytosol] + UDP [cytosol]
   Genes: POFUT3

121. (No26) (HMR_0926No26)
   5.4616e-08 prot_Q67FW5 [extracellular] + pmet_HMR_0926 [cytosol] → H+ [cytosol] + LacCer pool [cytosol] + UDP [cytosol]
   Genes: QTGAL

122. (No27) (HMR_0926No27)
   0.0015694 prot_Q9C0J1 [extracellular] + pmet_HMR_0926 [cytosol] → H+ [cytosol] + LacCer pool [cytosol] + UDP [cytosol]
   Genes: B3GNT4

123. (No28) (HMR_0926No28)
   5.4616e-08 prot_Q9BYG0 [extracellular] + pmet_HMR_0926 [cytosol] → H+ [cytosol] + LacCer pool [cytosol] + UDP [cytosol]
   Genes: B3GNT5

124. (No29) (HMR_0926No29)
   5.4616e-08 prot_Q7Z7M8 [extracellular] + pmet_HMR_0926 [cytosol] → H+ [cytosol] + LacCer pool [cytosol] + UDP [cytosol]
   Genes: B3GNT8

125. (No30) (HMR_0926No30)
   0.0015694 prot_Q9Y2A9 [extracellular] + pmet_HMR_0926 [cytosol] → H+ [cytosol] + LacCer pool [cytosol] + UDP [cytosol]
   Genes: B3GNT3

126. (No31) (HMR_0926No31)
   5.4616e-08 prot_Q9Y2C3 [extracellular] + pmet_HMR_0926 [cytosol] → H+ [cytosol] + LacCer pool [cytosol] + UDP [cytosol]
   Genes: B3GALT5

127. (No32) (HMR_0926No32)
   5.4616e-08 prot_Q6Y288 [extracellular] + pmet_HMR_0926 [cytosol] → H+ [cytosol] + LacCer pool [cytosol] + UDP [cytosol]
   Genes: B3GLCT

128. (No33) (HMR_0926No33)
   5.4616e-08 prot_Q6GMV1 [extracellular] + pmet_HMR_0926 [cytosol] → H+ [cytosol] + LacCer pool [cytosol] + UDP [cytosol]
   Genes: ENSG00000189366

129. (No34) (HMR_0926No34)
   5.4616e-08 prot_P22083 [extracellular] + pmet_HMR_0926 [cytosol] → H+ [cytosol] + LacCer pool [cytosol] + UDP [cytosol]
   Genes: FUT4

130. (No35) (HMR_0926No35)
   5.4616e-08 prot_Q495W5 [extracellular] + pmet_HMR_0926 [cytosol] → H+ [cytosol] + LacCer pool [cytosol] + UDP [cytosol]
   Genes: POFUT4

131. (No36) (HMR_0926No36)
   5.4616e-08 prot_Q6UX72 [extracellular] + pmet_HMR_0926 [cytosol] → H+ [cytosol] + LacCer pool [cytosol] + UDP [cytosol]
   Genes: B3GNT9

132. HMR 0835 (HMR_0835)
   GM2 + GM2A → GM2A-GM2  (lysosome)
   Genes: GM2A

133. (arm) (arm_HMR_0836)
   GM2A-GM2 + H2O → pmet_HMR_0836  (lysosome)
   Genes: HEXB or HEXD or HEXA

134. (No1) (HMR_0836No1)
   2.0032e-07 prot_P07686 [extracellular] + pmet_HMR_0836 [lysosome] → GM2A [lysosome] + GM3 [lysosome] + N-acetylgalactosamine [lysosome]
   Genes: HEXB

135. (arm) (arm_HMR_0826)
   GM3 + H2O → pmet_HMR_0826  (lysosome)
   Genes: NEU3 or NEU1

136. (No1) (HMR_0826No1)
   1.2077e-05 prot_Q9UQ49 [extracellular] + pmet_HMR_0826 [lysosome] → LacCer pool [lysosome] + N-acetylneuraminate [lysosome]
   Genes: NEU3

137. (No2) (HMR_0826No2)
   1.2077e-05 prot_Q99519 [extracellular] + pmet_HMR_0826 [lysosome] → LacCer pool [lysosome] + N-acetylneuraminate [lysosome]
   Genes: NEU1

138. (No2) (HMR_0836No2)
   2.0032e-07 prot_Q8WVB3 [extracellular] + pmet_HMR_0836 [lysosome] → GM2A [lysosome] + GM3 [lysosome] + N-acetylgalactosamine [lysosome]
   Genes: HEXD

139. (No3) (HMR_0836No3)
   2.0032e-07 prot_P06865 [extracellular] + pmet_HMR_0836 [lysosome] → GM2A [lysosome] + GM3 [lysosome] + N-acetylgalactosamine [lysosome]
   Genes: HEXA

140. (arm) (arm_HMR_0790)
   H2O + sulfatide → pmet_HMR_0790  (lysosome)
   Genes: ARSD or ARSA or ARSL

141. (No1) (HMR_0790No1)
   1.6534e-05 prot_P51689 [extracellular] + pmet_HMR_0790 [lysosome] → D-galactosyl-N-acylsphingosine [lysosome] + H+ [lysosome] + sulfate [lysosome]
   Genes: ARSD

142. (No1) (HMR_0792No1)
   D-galactosyl-N-acylsphingosine [lysosome] + PAPS [lysosome] + 0.0002572 prot_Q99999 [extracellular] → H+ [lysosome] + PAP [lysosome] + sulfatide [lysosome]
   Genes: GAL3ST1

143. (No1) (HMR_0793No1)
   D-galactosyl-N-acylsphingosine [lysosome] + H2O [lysosome] + 0.00018275 prot_P54803 [extracellular] → ceramide pool [lysosome] + glucose [lysosome]
   Genes: GALC

144. (No2) (HMR_0790No2)
   1.6534e-05 prot_P15289 [extracellular] + pmet_HMR_0790 [lysosome] → D-galactosyl-N-acylsphingosine [lysosome] + H+ [lysosome] + sulfate [lysosome]
   Genes: ARSA

145. (No3) (HMR_0790No3)
   1.6534e-05 prot_P51690 [extracellular] + pmet_HMR_0790 [lysosome] → D-galactosyl-N-acylsphingosine [lysosome] + H+ [lysosome] + sulfate [lysosome]
   Genes: ARSL